bacterial bioluminescence in an organism or community that the file does not name
Subsystem of IAI1 (PaulineGHG/aucomana), a genome-scale metabolic model of an organism or community that the file does not name. It holds 4 reactions and 8 genes.

reaction | equation | compartment | EC | gene rule | PMID
Vibrio fischeri luciferase | dioxygen + a long-chain fatty aldehyde + FMNH2 -> a long-chain fatty acid + FMN + H2O + 2 H+ + hν | cytosol | - | ECIAI1_3310 | -
sulfite reductase, alpha subunit, flavoprotein | FMN + NAD(P)H + 2 H+ -> FMNH2 + NAD(P)+ | cytosol | - | (ECIAI1_4037) or (ECIAI1_3893) or (ECIAI1_1052) or (ECIAI1_1465) or (ECIAI1_0978) or (ECIAI1_2868) | -
sulfite reductase, alpha subunit, flavoprotein | FMN + NADPH + 2 H+ -> FMNH2 + NADP+ | cytosol | - | (ECIAI1_3893) or (ECIAI1_4037) or (ECIAI1_1052) or (ECIAI1_0978) or (ECIAI1_1465) or (ECIAI1_2868) | -
4-hydroxyphenylacetate 3-monooxygenase small component, Flavin:NADH reductase | FMN + NADH + 2 H+ -> FMNH2 + NAD+ | cytosol | - | (ECIAI1_1465) or (ECIAI1_1052) or (ECIAI1_4037) or (ECIAI1_4566) or (ECIAI1_0978) | -

Genes: ECIAI1_3310, ECIAI1_4037, ECIAI1_3893, ECIAI1_1052, ECIAI1_1465, ECIAI1_0978, ECIAI1_2868, ECIAI1_4566